1358.0 (lanl/friendlyNets): Peptidoglycan biosynthesis
Organism: Lactococcus lactis
8 reactions and 6 genes.
The model file names no subsystems; reactions are grouped by the subsystem or pathway that their identifiers have in BiGG, VMH, KEGG or MetaCyc, so a group may be only a fragment of its pathway.

reaction | equation | compartment | EC | gene rule | PMID
UDP-N-acetylmuramoyl-L-alanyl-D-glutamate:L-lysine gamma-ligase (ADP-forming) | L-Lysine + UDP-N-acetylmuramoyl-L-alanyl-D-glutamate + ATP -> UDP-N-acetylmuramoyl-L-alanyl-D-glutamyl-L-lysine + ADP + Phosphate + H+ | cytosol | 6.3.2.7 | WP_003130330.1 | -
UDP-N-acetylmuramoyl-L-alanyl-D-glutamyl-L-lysine:alanyl-D-alanine | Ala-Ala + UDP-N-acetylmuramoyl-L-alanyl-gamma-D-glutamyl-L-lysine + ATP -> ADP + Phosphate + H+ + UDPMurAc(oyl-L-Ala-D-gamma-Glu-L-Lys-D-Ala-D-Ala) | cytosol | 6.3.2.10 | WP_129881401.1 | -
UDPMurAc(oyl-L-Ala-D-gamma-Glu-L-Lys-D-Ala-D-Ala):undecaprenyl-phosphate phospho-N-acetylmuramoyl-pentapeptide-transferase | Undecaprenylphosphate + UDPMurAc(oyl-L-Ala-D-gamma-Glu-L-Lys-D-Ala-D-Ala) <-> MurAc(oyl-L-Ala-D-gamma-Glu-L-Lys-D-Ala-D-Ala)-diphospho- undecaprenol + UMP | cytosol | 2.7.8.13 | WP_010905599.1 | -
UDP-N-acetylmuramoyl-L-alanyl-gamma-D-glutamyl-meso-2,6-diaminopimeloyl-D-alanyl-D-alanine:undecaprenyl-phosphate phospho-N-acetylmuramoyl-pentapeptide-transferase | UDP-N-acetylmuramoyl-L-alanyl-D-glutamyl-6-carboxy-L-lysyl-D-alanyl- D-alanine + Undecaprenylphosphate <-> UMP + Undecaprenyl-diphospho-N-acetylmuramoyl-L-alanyl-D-glutamyl-meso-2-6-diaminopimeloyl-D-alanyl-D-alanine | cytosol | 2.7.8.13 | WP_010905599.1 | -
UDP-N-acetyl-D-glucosamine:undecaprenyl-diphospho-N-acetylmuramoyl-L-alanyl-gamma-D-glutamyl-meso-2,6-diaminopimeloyl-D-alanyl-D-alanine 4-beta-N-acetylglucosaminlytransferase | UDP-N-acetylglucosamine + Undecaprenyl-diphospho-N-acetylmuramoyl-L-alanyl-D-glutamyl-meso-2-6-diaminopimeloyl-D-alanyl-D-alanine <-> Undecaprenyl-diphospho-N-acetylmuramoyl--N-acetylglucosamine-L-ala-D-glu-meso-2-6-diaminopimeloyl-D-ala-D-ala + UDP | cytosol | 2.4.1.227 | WP_129880947.1 | -
UDP-N-acetyl-D-glucosamine:N-acetyl-alpha-D-muramyl(oyl-L-Ala-gamma-D-Glu-L-Lys-D-Ala-D-Ala)-diphosphoundecaprenol 4-beta-N-acetylglucosaminlytransferase | UDP-N-acetylglucosamine + MurAc(oyl-L-Ala-D-gamma-Glu-L-Lys-D-Ala-D-Ala)-diphospho- undecaprenol <-> UDP + Undecaprenyl-diphospho-N-acetylmuramoyl-(N-acetylglucosamine)-L-alanyl-gamma-D-glutamyl-L-lysyl-D-alanyl-D-alanine | cytosol | 2.4.1.227 | WP_129880947.1 | -
Undecaprenyl-diphospho-N-acetylmuramoyl-(N-acetylglucosamine)-L-alanyl-gamma-D-glutamyl-L-lysyl-D-alanyl-D-alanine:ammonia ligase (ADP-forming) | Undecaprenyl-diphospho-N-acetylmuramoyl-(N-acetylglucosamine)-L-alanyl-gamma-D-glutamyl-L-lysyl-D-alanyl-D-alanine + ATP + NH3 -> Undecaprenyl-diphospho-N-acetylmuramoyl-(N-acetylglucosamine)-L-alanyl-D-isoglutaminyl-L-lysyl-D-alanyl-D-alanine + ADP + Phosphate + H+ | cytosol | 6.3.5.- | WP_003131984.1 | -
Undecaprenyl-diphosphate phosphohydrolase | H2O + Bactoprenyl diphosphate -> Phosphate + 2 H+ + Undecaprenylphosphate | cytosol | 3.6.1.27 | WP_064973724.1 | -